Atrazine degradation in Lactobacillus crispatus
Subsystem of Lactobacillus crispatus strain DISK12 (Tjmoutinho/Lactobacillus), a genome-scale metabolic model of Lactobacillus crispatus. It holds 4 reactions and 4 genes.
The model file names no subsystems; reactions are grouped by the subsystem or pathway that their identifiers have in BiGG, VMH, KEGG or MetaCyc, so a group may be only a fragment of its pathway.

1. rxn04779 (rxn04779_c), EC 3.5.4.-
   H2O + H+ + Cyromazine <=> NH3 + N-Cyclopropylammeline  (cytosol)
   Genes: 47770_._138_._peg_._1548 or 47770_._138_._peg_._2518

2. rxn04780 (rxn04780_c), EC 3.5.4.-
   H2O + H+ + N-Cyclopropylammeline <=> NH3 + N-Cyclopropylammelide  (cytosol)
   Genes: 47770_._138_._peg_._1548 or 47770_._138_._peg_._2518

3. rxn04781 (rxn04781_c), EC 3.5.4.-
   H2O + H+ + N-Cyclopropylammelide <=> Cyanuric acid + Cyclopropylamine  (cytosol)
   Genes: 47770_._138_._peg_._1548 or 47770_._138_._peg_._2518

4. biuret amidohydrolase (rxn03849_c), EC 3.5.1.84
   H2O + Biuret <=> NH3 + Allophanate  (cytosol)
   Genes: 47770_._138_._peg_._111 or 47770_._138_._peg_._1858

Genes: 47770_._138_._peg_._1548, 47770_._138_._peg_._2518, 47770_._138_._peg_._111, 47770_._138_._peg_._1858